One subsystem of Path2Models BMID000000142758, a genome-scale metabolic model of Streptococcus salivarius (strain 57.I): 41 reactions and 35 genes.
The model assigns no subsystems; reactions are grouped by the KEGG pathway of their KEGG reaction, so a group may be only a fragment of its pathway. Arrows are two-way because the pipeline did not curate directions.

reaction | equation | compartment | EC | gene rule | PMID
D-fructose-1,6-bisphosphate D-glyceraldehyde-3-phosphate-lyase (glycerone-phosphate-forming) | D-fructofuranose 1,6-bisphosphate(4-) <=> D-glyceraldehyde 3-phosphate + glycerone phosphate | intracellular | 4.1.2.13 | Ssal_00114 | -
D-glyceraldehyde-3-phosphate:NAD+ oxidoreductase (phosphorylating) | H(+) + NADH(2-) + 3-phosphonato-D-glyceroyl phosphate(4-) <=> D-glyceraldehyde 3-phosphate + NAD(+) + phosphate | intracellular | 1.2.1.12, 1.2.1.13, 1.2.1.59 | Ssal_00230 | -
D-glyceraldehyde-3-phosphate aldose-ketose-isomerase | glycerone phosphate <=> D-glyceraldehyde 3-phosphate | intracellular | 5.3.1.1 | Ssal_01675 | -
D-glyceraldehyde-3-phosphate:NADP+ oxidoreductase (phosphorylating) | H(+) + 3-phosphonato-D-glyceroyl phosphate(4-) + NADPH <=> NADP(+) + D-glyceraldehyde 3-phosphate + phosphate | intracellular | 1.2.1.13, 1.2.1.59 | Ssal_00230 | -
Ethanol:NADP+ oxidoreductase | H(+) + NADPH + acetaldehyde <=> ethanol + NADP(+) | intracellular | 1.1.1.1, 1.1.1.184, 1.1.1.191, 1.1.1.2, 1.1.1.21, 1.1.1.215, 1.1.1.263, 1.1.1.265, 1.1.1.283, 1.1.1.71, 1.1.1.72, 1.1.1.79, 1.1.1.91 | Ssal_00122 or Ssal_00991 or Ssal_00992 | -
ethanol:NAD+ oxidoreductase | H(+) + NADH(2-) + acetaldehyde <=> ethanol + NAD(+) | intracellular | 1.1.1.1, 1.1.1.6, 1.1.1.71, 1.1.1.78 | Ssal_00122 or Ssal_00991 or Ssal_00992 | -
ethanol:cytochrome c oxidoreductase | 2 H(+) + 2 ferrocytochrome c + acetaldehyde <=> 2 ferricytochrome c + ethanol | intracellular | 1.1.2.8 | Ssal_00122 or Ssal_00991 or Ssal_00992 | -
ethanol:cytochrome c oxidoreductase | 2 H(+) + 2 a reduced cytochrome cL + acetaldehyde <=> ethanol + 2 Cytochrome cL | intracellular | 1.1.2.7 | Ssal_00122 or Ssal_00991 or Ssal_00992 | -
(S)-Lactate:NAD+ oxidoreductase | H(+) + NADH(2-) + pyruvate <=> (S)-lactate + NAD(+) | intracellular | 1.1.1.27 | Ssal_00903 or Ssal_01511 | -
enzyme N6-(dihydrolipoyl)lysine:NAD+ oxidoreductase | H(+) + NADH(2-) + Enzyme N6-(lipoyl)lysine <=> dihydrolipoylprotein + NAD(+) | intracellular | 1.8.1.4 | Ssal_01135 or Ssal_01136 or Ssal_01137 or Ssal_01138 | -
acetyl-CoA:enzyme N6-(dihydrolipoyl)lysine S-acetyltransferase | dihydrolipoylprotein + acetyl-CoA(4-) <=> CoA + [Dihydrolipoyllysine-residue acetyltransferase] S-acetyldihydrolipoyllysine | intracellular | 2.3.1.12 | Ssal_01136 or Ssal_01135 or Ssal_01137 or Ssal_01138 | -
R03270 | H(+) + [Dihydrolipoyllysine-residue acetyltransferase] S-acetyldihydrolipoyllysine + Thiamine diphosphate <=> 2-Hydroxyethyl-ThPP + Enzyme N6-(lipoyl)lysine | intracellular | 1.2.4.1 | Ssal_01137 or Ssal_01138 or Ssal_01135 or Ssal_01136 | -
pyruvate:thiamin diphosphate acetaldehydetransferase (decarboxylating) | H(+) + H(+) + pyruvate + Thiamine diphosphate <=> CO(2) + 2-Hydroxyethyl-ThPP | intracellular | 1.2.4.1, 2.2.1.6, 4.1.1.1 | Ssal_01137 or Ssal_01138 or Ssal_00132 or Ssal_00133 or Ssal_01037 or Ssal_01135 or Ssal_01136 | -
pyruvate:ferredoxin 2-oxidoreductase (CoA-acetylating) | H(+) + CO(2) + reduced ferredoxin + acetyl-CoA(4-) <=> CoA + oxidized ferredoxin + pyruvate | intracellular | 1.2.7.-, 1.2.7.1 | Ssal_00375 or Ssal_01135 or Ssal_01136 or Ssal_01137 or Ssal_01138 | -
ATP:pyruvate 2-O-phosphotransferase | pyruvate + ATP <=> H(+) + ADP + phosphoenolpyruvate | intracellular | 2.7.1.40 | Ssal_01268 or Ssal_01023 | -
2-phospho-D-glycerate hydro-lyase (phosphoenolpyruvate-forming) | H2O + phosphoenolpyruvate <=> 2-phospho-D-glycerate | intracellular | 4.2.1.11 | Ssal_01521 | -
2-Phospho-D-glycerate 2,3-phosphomutase | 3-phospho-D-glycerate <=> 2-phospho-D-glycerate | intracellular | 5.4.2.1, 5.4.2.4 | Ssal_01162 or Ssal_01163 or Ssal_01164 or Ssal_01280 or Ssal_01423 or Ssal_02059 | -
ATP:oxaloacetate carboxy-lyase (transphosphorylating;phosphoenolpyruvate-forming) | CO(2) + ADP + phosphoenolpyruvate <=> ATP + oxaloacetate | intracellular | 4.1.1.49 | Ssal_01391 | -
GTP:oxaloacetate carboxy-lyase (adding GTP;phosphoenolpyruvate-forming) | H(+) + oxaloacetate + GTP <=> CO(2) + GDP(2-) + phosphoenolpyruvate | intracellular | 4.1.1.32 | Ssal_01391 | -
ITP:oxaloacetate carboxy-lyase (adding ITP; phosphoenolpyruvate-forming) | H(+) + CO(2) + phosphoenolpyruvate + IDP <=> ITP(3-) + oxaloacetate | intracellular | 4.1.1.32, 4.1.1.49 | Ssal_01391 | -
ATP:D-fructose-6-phosphate 1-phosphotransferase | H(+) + D-fructofuranose 1,6-bisphosphate(4-) + ADP <=> ATP + beta-D-fructofuranose 6-phosphate(2-) | intracellular | 2.7.1.11 | Ssal_01270 | -
alpha-D-Glucose 6-phosphate ketol-isomerase | beta-D-fructofuranose 6-phosphate(2-) <=> alpha-D-glucose 6-phosphate(2-) | intracellular | 5.3.1.9 | Ssal_01987 | -
Protein-N(pai)-phosphohistidine:sugar N(pai)-phosphotransferase | 2 H(+) + alpha-D-glucose 6-phosphate(2-) + Protein histidine <=> D-glucopyranose + Protein N(pi)-phospho-L-histidine | intracellular | 2.7.1.69 | Ssal_01989 | -
Protein-N(pai)-phosphohistidine:sugar N(pai)-phosphotransferase | 2 H(+) + arbutin 6-phosphate + Protein histidine <=> hydroquinone O-beta-D-glucopyranoside + Protein N(pi)-phospho-L-histidine | intracellular | 2.7.1.69 | Ssal_01989 | -
Protein-N(pai)-phosphohistidine:sugar N(pai)-phosphotransferase | 2 H(+) + salicin-6-phosphate + Protein histidine <=> salicin + Protein N(pi)-phospho-L-histidine | intracellular | 2.7.1.69 | Ssal_01989 | -
alpha-D-Glucose 1-phosphate 1,6-phosphomutase | alpha-D-glucose 6-phosphate(2-) <=> alpha-D-glucose 1-phosphate(2-) | intracellular | 5.4.2.10, 5.4.2.2, 5.4.2.5, 5.4.2.6, 5.4.2.8 | Ssal_00935 | -
alpha-D-Glucose 6-phosphate ketol-isomerase | alpha-D-glucose 6-phosphate(2-) <=> beta-D-glucose 6-phosphate(2-) | intracellular | 5.1.3.15, 5.3.1.9 | Ssal_01987 | -
D-glucose-6-phosphate aldose-ketose-isomerase | beta-D-fructofuranose 6-phosphate(2-) <=> beta-D-glucose 6-phosphate(2-) | intracellular | 5.3.1.9 | Ssal_01987 | -
ATP:beta-D-glucose 6-phosphotransferase | H(+) + beta-D-glucose 6-phosphate(2-) + ADP <=> beta-D-glucose + ATP | intracellular | 2.7.1.1, 2.7.1.2 | Ssal_01383 | -
D-glucose 1-epimerase | beta-D-glucose <=> alpha-D-glucose | intracellular | 5.1.3.3 | Ssal_00775 | -
ATP:alpha-D-glucose 6-phosphotransferase | H(+) + alpha-D-glucose 6-phosphate(2-) + ADP <=> ATP + alpha-D-glucose | intracellular | 2.7.1.1, 2.7.1.2 | Ssal_01383 | -
alpha-D-Glucose 6-phosphate phosphohydrolase | H2O + alpha-D-glucose 6-phosphate(2-) <=> phosphate + alpha-D-glucose | intracellular | 3.1.3.9 | Ssal_01383 | -
Polyphosphate:D-glucose 6-phosphotransferase | an oligophosphate + alpha-D-glucose <=> an oligophosphate + alpha-D-glucose 6-phosphate(2-) | intracellular | 2.7.1.63 | Ssal_01383 | -
Polyphosphate:D-glucose 6-phosphotransferase | beta-D-glucose + an oligophosphate <=> an oligophosphate + beta-D-glucose 6-phosphate(2-) | intracellular | 2.7.1.63 | Ssal_01383 | -
Arbutin 6-phosphate glucohydrolase | H2O + arbutin 6-phosphate <=> hydroquinone + beta-D-glucose 6-phosphate(2-) | intracellular | 3.2.1.86 | Ssal_00406 or Ssal_01160 | -
Salicin 6-phosphate glucohydrolase | H2O + salicin-6-phosphate <=> salicyl alcohol + beta-D-glucose 6-phosphate(2-) | intracellular | 3.2.1.86 | Ssal_00406 or Ssal_01160 | -
ADP:D-glucose 6-phosphotransferase | H(+) + AMP + beta-D-glucose 6-phosphate(2-) <=> beta-D-glucose + ADP | intracellular | 2.7.1.147 | Ssal_01383 | -
ADP:D-glucose 6-phosphotransferase | H(+) + AMP + alpha-D-glucose 6-phosphate(2-) <=> ADP + alpha-D-glucose | intracellular | 2.7.1.147 | Ssal_01383 | -
D-Fructose-1,6-bisphosphate 1-phosphohydrolase | H2O + D-fructofuranose 1,6-bisphosphate(4-) <=> beta-D-fructofuranose 6-phosphate(2-) + phosphate | intracellular | 3.1.3.11 | Ssal_01270 | -
ADP:D-fructose-6-phosphate 1-phosphotransferase | H(+) + AMP + D-fructofuranose 1,6-bisphosphate(4-) <=> ADP + beta-D-fructofuranose 6-phosphate(2-) | intracellular | 2.7.1.146 | Ssal_01270 | -
ATP:3-phospho-D-glycerate 1-phosphotransferase | 3-phosphonato-D-glyceroyl phosphate(4-) + ADP <=> 3-phospho-D-glycerate + ATP | intracellular | 2.7.2.3 | Ssal_00232 | -

Subsystem: Glycolysis / Gluconeogenesis